Cardiolipin Biosynthesis CL(8:0/i-15:0/18:0/i-21:0) (SMP0393806)

Organism: Homo sapiens
Category: Metabolite Pathway / Metabolic

Description
Cardiolipin (CL) is an important component of the inner mitochondrial membrane where it constitutes about 20% of the total lipid composition. It is essential for the optimal function of numerous enzymes that are involved in mitochondrial energy metabolism (Wikipedia). Cardiolipin biosynthesis occurs mainly in the mitochondria, but there also exists an alternative synthesis route for CDP-diacylglycerol that takes place in the endoplasmic reticulum. This second route may supplement this pathway. All membrane-localized enzymes are coloured dark green in the image. First, dihydroxyacetone phosphate (or glycerone phosphate) from glycolysis is used by the cytosolic enzyme glycerol-3-phosphate dehydrogenase [NAD(+)] to synthesize sn-glycerol 3-phosphate. Second, the mitochondrial outer membrane enzyme glycerol-3-phosphate acyltransferase esterifies an acyl-group to the sn-1 position of sn-glycerol 3-phosphate to form 1-acyl-sn-glycerol 3-phosphate (lysophosphatidic acid or LPA). Third, the enzyme 1-acyl-sn-glycerol-3-phosphate acyltransferase converts LPA into phosphatidic acid (PA or 1,2-diacyl-sn-glycerol 3-phosphate) by esterifying an acyl-group to the sn-2 position of the glycerol backbone. PA is then transferred to the inner mitochondrial membrane to continue cardiolipin synthesis. Fourth, magnesium-dependent phosphatidate cytidylyltransferase catalyzes the conversion of PA into CDP-diacylglycerol. Fifth, CDP-diacylglycerol--glycerol-3-phosphate 3-phosphatidyltransferase synthesizes phosphatidylglycerophosphate (PGP). Sixth, phosphatidylglycerophosphatase and protein-tyrosine phosphatase dephosphorylates PGP to form phosphatidylglycerol (PG). Last, cardiolipin synthase catalyzes the synthesis of cardiolipin by transferring a phosphatidyl group from a second CDP-diacylglycerol to PG. It requires a divalent metal cation cofactor.

Reactions among these elements
1. Dihydroxyacetone phosphate + NADH => Glycerol 3-phosphate + NAD; catalyst: Glycerol-3-phosphate dehydrogenase [NAD(+)], cytoplasmic (GPD1)
2. Octanoyl-CoA + Glycerol 3-phosphate => Coenzyme A + LysoPA(8:0/0:0); catalyst: Glycerol-3-phosphate acyltransferase (GPAM)
3. LysoPA(8:0/0:0) + Isopentadecanoyl-CoA => Coenzyme A + PA(8:0/i-15:0); catalyst: 1-Acyl-sn-glycerol-3-phosphate acyltransferase epsilon

Proteins
Glycerol-3-phosphate dehydrogenase [NAD(+)], cytoplasmic (GPD1, P21695); 1-Acyl-sn-glycerol-3-phosphate acyltransferase epsilon (AGPAT5, Q9NUQ2); Phosphatidate cytidylyltransferase 2 (CDS2, O95674); CDP-diacylglycerol--glycerol-3-phosphate 3-phosphatidyltransferase, mitochondrial (PGS1, Q32NB8); Phosphatidylglycerophosphatase and protein-tyrosine phosphatase 1 (PTPMT1, Q8WUK0); Cardiolipin synthase (CRLS1, Q9UJA2); Glycerol-3-phosphate acyltransferase

Genes in the diagram
GPAM

Metabolites
Coenzyme A; Cytidine monophosphate; Cytidine triphosphate; Dihydroxyacetone phosphate; Glycerol 3-phosphate; Hydrogen Ion; Isopentadecanoyl-CoA; LysoPA(8:0/0:0); NAD; NADH; Octanoyl-CoA; PA(8:0/i-15:0); PG(16:0/16:0); Phosphate; Pyrophosphate; Water

References
PMID 16678169, PMID 21173190, PMID 22409430, PMID 16460752, PMID 24549054, PMID 7772607, PMID 14702039, PMID 17974005